A KEGG organism pathway
Organism: Amycolatopsis sp. TNS106 (Prokaryotes > Bacteria > Actinomycetota > Amycolatopsis)
Projected from a reference pathway through KEGG orthologs, so not all of it need apply to this organism.
Only part of this genome's gene assignments is listed here.

[Reaction sequence 1 (genes listed for only part of it)]
(1) CO2 + D-Ribulose 1,5-bisphosphate => 3-Phospho-D-glycerate. Reaction R00024.
(2) 3-Phospho-D-glycerate => 3-Phospho-D-glyceroyl phosphate. ATP + 3-Phospho-D-glycerate <=> ADP + 3-Phospho-D-glyceroyl phosphate (R01512, EC 2.7.2.3). Catalysed by phosphoglycerate kinase: pgk (CVV72_15185).
(3) 3-Phospho-D-glyceroyl phosphate => D-Glyceraldehyde 3-phosphate. D-Glyceraldehyde 3-phosphate + Orthophosphate + NAD+ <=> 3-Phospho-D-glyceroyl phosphate + NADH + H+ (R01061, EC 1.2.1.12). Catalysed by glyceraldehyde 3-phosphate dehydrogenase (phosphorylating): gap (CVV72_05025), gap (CVV72_15190).
(4) D-Glyceraldehyde 3-phosphate <=> Glycerone phosphate (R01015, EC 5.3.1.1). Catalysed by triosephosphate isomerase (TIM): CVV72_15180.
(5) D-Glyceraldehyde 3-phosphate + Glycerone phosphate => D-Fructose 1,6-bisphosphate. D-Fructose 1,6-bisphosphate <=> Glycerone phosphate + D-Glyceraldehyde 3-phosphate (R01068, EC 4.1.2.13). Catalysed by fructose-bisphosphate aldolase, class II: CVV72_02485.
(6) D-Fructose 1,6-bisphosphate => D-Fructose 6-phosphate. D-Fructose 1,6-bisphosphate + H2O <=> D-Fructose 6-phosphate + Orthophosphate (R00762, EC 3.1.3.11). Catalysed by fructose-1,6-bisphosphatase II: glpX (CVV72_35235).
(7) D-Fructose 6-phosphate + D-Glyceraldehyde 3-phosphate <=> D-Erythrose 4-phosphate + D-Xylulose 5-phosphate (R01067, EC 2.2.1.1). Catalysed by transketolase: CVV72_00320.
(8) D-Erythrose 4-phosphate + Glycerone phosphate => Sedoheptulose 1,7-bisphosphate. Sedoheptulose 1,7-bisphosphate <=> Glycerone phosphate + D-Erythrose 4-phosphate (R01829, EC 4.1.2.13). Catalysed by fructose-bisphosphate aldolase, class II: CVV72_02485.
(9) From the product of step 7: D-Erythrose 4-phosphate + D-Fructose 6-phosphate => Sedoheptulose 7-phosphate + D-Glyceraldehyde 3-phosphate. Sedoheptulose 7-phosphate + D-Glyceraldehyde 3-phosphate <=> D-Erythrose 4-phosphate + D-Fructose 6-phosphate (R08575, EC 2.2.1.2). Catalysed by transaldolase: tal (CVV72_15140).
(10) From the product of step 8: Sedoheptulose 1,7-bisphosphate => Sedoheptulose 7-phosphate. Reaction R01845.
(11) Sedoheptulose 7-phosphate + D-Glyceraldehyde 3-phosphate <=> D-Ribose 5-phosphate + D-Xylulose 5-phosphate (R01641, EC 2.2.1.1). Catalysed by transketolase: CVV72_00320.
(12) D-Ribose 5-phosphate => D-Ribulose 5-phosphate. Reaction R01056.
(13) From the product of step 11: D-Xylulose 5-phosphate => D-Ribulose 5-phosphate. D-Ribulose 5-phosphate <=> D-Xylulose 5-phosphate (R01529, EC 5.1.3.1). Catalysed by ribulose-phosphate 3-epimerase: rpe (CVV72_15315).
(14) D-Ribulose 5-phosphate => D-Ribulose 1,5-bisphosphate. Reaction R01523.

This pathway is Carbon fixation in photosynthetic organisms - Amycolatopsis sp. TNS106.
KEGG pathway amys00710
Class: Metabolism > Energy metabolism
